adenosylcobalamin biosynthesis from cobyrinate a,c-diamide I in Pseudomonas putida KT2440
Subsystem of RA10 (SystemsBioinformatics/pub-data), a genome-scale metabolic model of Pseudomonas putida KT2440. It holds 4 reactions and 4 genes.

reaction | equation | compartment | EC | gene rule | PMID
cobinamide phosphate guanylyltransferase;GTP:adenosylcobinamide-phosphate guanylyltransferase | adenosyl-cobinamide phosphate + GTP + H+ → adenosylcobinamide-GDP + diphosphate | system | 2.7.7.62 | PP_1678 | -
cob(I)yrinic acid a,c-diamide adenosyltransferase | ATP + cob(I)yrinate a,c-diamide → adenosyl-cobyrinate a,c-diamide + PPPi | system | 2.5.1.17 | PP_1672 | -
adenosyl-cobyric acid synthase;adenosyl-cobyrate synthase | 4 ATP + adenosyl-cobyrinate a,c-diamide + 4 L-glutamine + 4 H2O → 4 ADP + adenosylcobyrate + 4 L-glutamate + 4 H+ + 4 phosphate | system | 6.3.5.10 | PP_1677 | -
nicotinate D-ribonucleotide:5,6-dimethylbenzimidazole phospho-D-ribosyltransferase;nicotinate-nucleotide--dimethylbenzimidazole phosphoribosyltransferase | 5,6-dimethylbenzimidazole + beta-nicotinate D-ribonucleotide → alpha-ribazole 5'-phosphate + nicotinate + H+ | system | 2.4.2.21 | PP_1679 | -